Purine metabolism in Escherichia coli (genome 562.58460)
Subsystem of BiGGr 562_58460, a genome-scale metabolic model of Escherichia coli (genome 562.58460). It holds 3 reactions and 2 genes.
The model file names no subsystems; reactions are grouped by the subsystem or pathway that their identifiers have in BiGG, VMH, KEGG or MetaCyc, so a group may be only a fragment of its pathway.

1. guanylate cyclase, EC 4.6.1.1, 4.6.1.2
   GTP(4-) -> 3',5'-cyclic GMP(1-) + diphosphate(3-)  (cytosol)
   Rhea 13665

2. guanosine-5'-triphosphate,3'-diphosphate diphosphatase, EC 3.6.1.11, 3.6.1.40
   guanosine 3'-diphosphate 5'-triphosphate(7-) + H2O -> hydron + phosphate + guanosine 3',5'-bis(diphosphate)(6-)  (cytosol)
   Genes: OEPKEBMM_04380
   Rhea 13073

3. guanine deaminase, EC 3.5.4.3
   guanine + H2O + hydron -> ammonium + 7H-xanthine  (cytosol)
   Genes: OEPKEBMM_00834